A KEGG organism pathway
Organism: Rhodococcus sp. WAY2 (Prokaryotes > Bacteria > Actinomycetota > Rhodococcus)
Genes are placed on KEGG's reference pathway by orthology. The organism may not use every step.
Only part of this genome's gene assignments is listed here.

Reaction sequence 1 (genes listed for only part of it):
Step 1: Sulfate => Adenylyl sulfate. ATP + Sulfate <=> Diphosphate + Adenylyl sulfate (R00529, EC 2.7.7.4). Catalysed by bifunctional enzyme CysN/CysC: cysN (GFS60_02264), cysN (GFS60_02481); sulfate adenylyltransferase subunit 1: cysN (GFS60_02486); sulfate adenylyltransferase subunit 2: cysD (GFS60_02263), cysD (GFS60_02482), cysD (GFS60_02487).
Step 2: Adenylyl sulfate => 3'-Phosphoadenylyl sulfate. ATP + Adenylyl sulfate <=> ADP + 3'-Phosphoadenylyl sulfate (R00509, EC 2.7.1.25). Catalysed by bifunctional enzyme CysN/CysC: cysN.
Step 3: 3'-Phosphoadenylyl sulfate => Sulfite. Thioredoxin + 3'-Phosphoadenylyl sulfate <=> Thioredoxin disulfide + Sulfite + Adenosine 3',5'-bisphosphate (R02021, EC 1.8.4.8). Catalysed by phosphoadenosine phosphosulfate reductase: GFS60_06458, GFS60_07198.
Step 4: Sulfite => Hydrogen sulfide. Reaction R00858 or R00859.

Further reactions:
Hydrogen sulfide => L-Cysteine. O-Acetyl-L-serine + Hydrogen sulfide <=> L-Cysteine + Acetate (R00897, EC 2.5.1.47). Catalysed by cysteine synthase: cysK (GFS60_01715).

This pathway is Sulfur cycle - Rhodococcus sp. WAY2.
KEGG pathway rhwy01320
Class: Pathway map

Modules complete in this genome:
Assimilatory sulfate reduction, sulfate => H2S (M00176)
